Path2Models BMID000000140259: Streptomycin biosynthesis
Organism: Bacillus amyloliquefaciens LL3
8 reactions and 9 genes.
The model assigns no subsystems; reactions are grouped by the KEGG pathway of their KEGG reaction, so a group may be only a fragment of its pathway. Arrows are two-way because the pipeline did not curate directions.

1. ATP:D-glucose 6-phosphotransferase, EC 2.7.1.1, 2.7.1.2
   H(+) + beta-D-glucose 6-phosphate(2-) + ADP ⇌ ATP + D-glucopyranose  (intracellular)
   Genes: LL3_02682

2. 1D-myo-Inositol 3-phosphate phosphohydrolase, EC 3.1.3.25
   H2O + 1D-myo-inositol 3-phosphate(2-) ⇌ myo-inositol + phosphate  (intracellular)
   Genes: LL3_00158 or LL3_01576

3. myo-Inositol:NAD+ 2-oxidoreductase, EC 1.1.1.18
   H(+) + NADH(2-) + 2,4,6/3,5-pentahydroxycyclohexanone ⇌ myo-inositol + NAD(+)  (intracellular)
   Genes: LL3_04105

4. dTDP-6-deoxy-L-talose:NADP+ 4-oxidoreductase, EC 1.1.1.133, 1.1.1.134
   H(+) + dTDP-4-dehydro-6-deoxy-L-mannose(2-) + NADPH ⇌ NADP(+) + dTDP-6-deoxy-beta-L-mannose  (intracellular)
   Genes: LL3_03928

5. dTDP-4-dehydro-6-deoxy-D-glucose 3,5-epimerase, EC 5.1.3.13
   dTDP-4-dehydro-6-deoxy-L-mannose(2-) ⇌ dTDP-4-dehydro-6-deoxy-alpha-D-glucose  (intracellular)
   Genes: LL3_03927

6. dTDPglucose 4,6-hydro-lyase, EC 4.2.1.46
   H2O + dTDP-4-dehydro-6-deoxy-alpha-D-glucose ⇌ dTDP-alpha-D-glucose  (intracellular)
   Genes: LL3_03929

7. dTTP:alpha-D-glucose-1-phosphate thymidylyltransferase, EC 2.7.7.24, 2.7.7.33
   H(+) + diphosphate(3-) + dTDP-alpha-D-glucose ⇌ H(+) + dTTP(3-) + alpha-D-glucose 1-phosphate(2-)  (intracellular)
   Genes: LL3_03930

8. alpha-D-Glucose 1-phosphate 1,6-phosphomutase, EC 5.4.2.2, 5.4.2.5
   beta-D-glucose 6-phosphate(2-) ⇌ alpha-D-glucose 1-phosphate(2-)  (intracellular)
   Genes: LL3_01012